Xenobiotic tolerance in an organism or community that the file does not name
Subsystem of SRR9206042.asm1 (Gibbons-Lab/2021_microbiome_course_data), a genome-scale metabolic model of an organism or community that the file does not name. It holds 11 reactions and 3 genes.
The model file names no subsystems; reactions are grouped by the subsystem or pathway that their identifiers have in BiGG, VMH, KEGG or MetaCyc, so a group may be only a fragment of its pathway.

1. TNT nitroreductase 4 Hydroxylamino 2 6 dinitrotoluene (TNTR1)
   H+ + 2 NADPH + 2 4 6 Trinitrotoluene → 4 Hydroxylamino 2 6 dinitrotoluene + H2O + 2 NADP+  (cytosol)
   Genes: k141_42_116

2. 2 4 6 dinitrotoluene meisenheimer dihydrideTNT derived hydroxylamines condensation (TNTHAC1)
   4 Hydroxylamino 2 6 dinitrotoluene + 2 4 6 trinitrotoluene Meisenheimer dihydride complex → N N bis 3 5 dinitrotolyl amine + H2O + Nitrite  (cytosol)
   Genes: none (spontaneous)

3. N N bis 3 5 dinitrotolyl  amine extrusion pump (DNTAep)
   N N bis 3 5 dinitrotolyl amine [cytosol] + H+ [periplasm] → N N bis 3 5 dinitrotolyl amine [extracellular space] + H+ [cytosol]
   Genes: k141_37_47 and k141_44_71

4. TNT nitroreductase 4 Hydroxylamino 2 6 dinitrotoluene (TNTR1x)
   H+ + 2 NADH + 2 4 6 Trinitrotoluene → 4 Hydroxylamino 2 6 dinitrotoluene + H2O + 2 NAD+  (cytosol)
   Genes: k141_42_116

5. TNT nitroreductase 2 Hydroxylamino 4 6 dinitrotoluene (TNTR2)
   H+ + 2 NADPH + 2 4 6 Trinitrotoluene → 2 Hydroxylamino 4 6 dinitrotoluene + H2O + 2 NADP+  (cytosol)
   Genes: k141_42_116

6. 2 4 6 dinitrotoluene meisenheimer dihydrideTNT derived hydroxylamines condensation (TNTHAC2)
   2 Hydroxylamino 4 6 dinitrotoluene + 2 4 6 trinitrotoluene Meisenheimer dihydride complex → N 2 methyl 3 5 dinitrophenyl 4 methyl 3 5 dinitroaniline + H2O + Nitrite  (cytosol)
   Genes: none (spontaneous)

7. N  2 methyl 3 5 dinitrophenyl  4 methyl 3 5 dinitroaniline extrusion pump (MDNTHAep)
   N 2 methyl 3 5 dinitrophenyl 4 methyl 3 5 dinitroaniline [cytosol] + H+ [periplasm] → N 2 methyl 3 5 dinitrophenyl 4 methyl 3 5 dinitroaniline [extracellular space] + H+ [cytosol]
   Genes: k141_37_47 and k141_44_71

8. TNT nitroreductase 2 Hydroxylamino 4 6 dinitrotoluene (TNTR2x)
   H+ + 2 NADH + 2 4 6 Trinitrotoluene → 2 Hydroxylamino 4 6 dinitrotoluene + H2O + 2 NAD+  (cytosol)
   Genes: k141_42_116

9. TNT nitroreductase Meisenheimer monohydride complex forming (TNTR3)
   H+ + NADPH + 2 2 4 6 Trinitrotoluene → NADP+ + 2 2 4 6 Trinitrotoluene Meisenheimer monohydride complex  (cytosol)

10. TNT nitroreductase Meisenheimer dihydride complex forming (TNTR4)
   H+ + NADPH + 2 2 4 6 Trinitrotoluene Meisenheimer monohydride complex → NADP+ + 2 2 4 6 trinitrotoluene Meisenheimer dihydride complex  (cytosol)

11. 2 4 6 trinitrotoluene extrusion pump (TNTep)
   H+ [periplasm] + 2 4 6 Trinitrotoluene [cytosol] → H+ [cytosol] + 2 4 6 Trinitrotoluene [extracellular space]
   Genes: k141_37_47 and k141_44_71